Organism: Caenorhabditis elegans
Category: Metabolic

## Description
A triglyceride (TG, triacylglycerol, TAG, or triacylglyceride) is an ester derived from glycerol and three fatty acids. Triglycerides are the main constituents of body fat in humans and other animals, as well as vegetable fat (Wikipedia). De novo biosynthesis of triglycerides is also known as the phosphatidic acid pathway. All membrane-localized enzymes are coloured dark green in the image. First, dihydroxyacetone phosphate (or glycerone phosphate) from glycolysis is used by the cytoplasmic enzyme glycerol-3-phosphate dehydrogenase [NAD(+)] to synthesize sn-glycerol 3-phosphate. Second, the mitochondrial outer membrane enzyme glycerol-3-phosphate acyltransferase esterifies an acyl-group to the sn-1 position of sn-glycerol 3-phosphate to form 1-acyl-sn-glycerol 3-phosphate (lysophosphatidic acid or LPA). The next three steps are localized to the endoplasmic reticulum membrane. The enzyme 1-acyl-sn-glycerol-3-phosphate acyltransferase converts LPA into phosphatidic acid (1,2-diacyl-sn-glycerol 3-phosphate) by esterifying an acyl-group to the sn-2 position of the glycerol backbone. Next, phosphatidate phosphatase catalyzes the conversion of phosphatidic acid into diacylglycerol. Last, the enzyme diacylglycerol O-acyltransferase synthesizes triacylglycerol from diacylglycerol and a fatty acyl-CoA.

## Proteins
Probable glycerol-3-phosphate dehydrogenase 2 (gpdh-2, P34517); O-acyltransferase (mboa-2, Q9NCE1); LiPIN (Mammalian lipodystrophy associated) homolog (lpin-1, Q9XXT5); Putative 1-acyl-sn-glycerol-3-phosphate acyltransferase acl-1 (acl-1, Q93841); Probable glycerol-3-phosphate acyltransferase, mitochondrial (acl-6, Q22949)

## Metabolites
Arachidonyl-CoA; Coenzyme A; DG(16:1(9Z)/18:0/0:0); Dihydroxyacetone phosphate; Glycerol 3-phosphate; Hydrogen Ion; LPA(16:1(9Z)/0:0); NAD; NADH; PA(16:1(9Z)/18:0); Palmitoleyl-CoA; Phosphate; Stearoyl-CoA; TG(16:1(9Z)/18:0/20:4(5Z,8Z,11Z,14Z))[iso6]; Water

## Steps
1. NADH + Dihydroxyacetone phosphate + Hydrogen Ion => NAD + Glycerol 3-phosphate; catalysed by Glycerol-3-phosphate dehydrogenase [NAD(+)], cytoplasmic (gpdh-2)
2. Palmitoleyl-CoA + Glycerol 3-phosphate => Coenzyme A + LPA(16:1(9Z)/0:0); catalysed by Probable glycerol-3-phosphate acyltransferase, mitochondrial (acl-6)
3. Transport: LPA(16:1(9Z)/0:0) [Mitochondrial Outer Membrane] => LPA(16:1(9Z)/0:0) [Endoplasmic Reticulum Membrane]
4. Stearoyl-CoA + LPA(16:1(9Z)/0:0) => Coenzyme A + PA(16:1(9Z)/18:0); catalysed by Putative 1-acyl-sn-glycerol-3-phosphate acyltransferase acl-1 (acl-1)
5. PA(16:1(9Z)/18:0) + Water => Phosphate + DG(16:1(9Z)/18:0/0:0); catalysed by LiPIN (Mammalian lipodystrophy associated) homolog (lpin-1)
6. Arachidonyl-CoA + DG(16:1(9Z)/18:0/0:0) => TG(16:1(9Z)/18:0/20:4(5Z,8Z,11Z,14Z))[iso6] + Coenzyme A; catalysed by O-acyltransferase (mboa-2)

## Linked pathways
Glycolysis via Dihydroxyacetone phosphate

Pathway: De Novo Triacylglycerol Biosynthesis TG(16:1(9Z)/18:0/20:4(5Z,8Z,11Z,14Z)) (SMP0085880, PW086899)